Organism: Bacteroides graminisolvens DSM 19988 = JCM 15093
Category: Metabolite Pathway / Metabolic
Propagated by homology from SMP0653278

Summary:
The metabolism of 1-Acyl-sn-glycero-3-phosphoethanolamine compounds represents a tightly coordinated sequence of biosynthetic and degradative processes that connect lipid metabolism with central carbon pathways such as glycolysis. The pathway typically begins with the formation of glycerol 3-phosphate, generated through the NADPH-dependent reduction of dihydroxyacetone phosphate (DHAP) by glycerol-3-phosphate dehydrogenase, linking the lipid pathway to glycolytic intermediates. This glycerol 3-phosphate then serves as a foundational scaffold for phospholipid biosynthesis. In the first acylation step, glycerol-3-phosphate acyltransferase transfers an acyl group from a corresponding acyl-CoA (such as lauroyl-, myristoyl-, or palmitoyl-CoA) to the sn-1 position, producing a lysophosphatidic acid (LysoPA) species. A second acyl chain, typically unsaturated, is added at the sn-2 position by 1-acylglycerol-3-phosphate O-acyltransferase, forming a fully acylated phosphatidic acid (PA). This PA is then activated by CDP-diglyceride synthetase using cytidine triphosphate (CTP) to yield CDP-diacylglycerol (CDP-DG), a key intermediate in the biosynthesis of phospholipids. Through the action of phosphatidylserine synthase, L-serine is incorporated to form phosphatidylserine (PS), which is subsequently decarboxylated by phosphatidylserine decarboxylase to produce phosphatidylethanolamine (PE). This PE can then undergo N-acylation of its ethanolamine headgroup, catalyzed by phospholipase A1, which transfers an additional acyl group (often saturated) from an acyl-CoA to form 1-Acyl-sn-glycero-3-phosphoethanolamine (N-acyl-PE). At this point, the N-acyl-PE molecule may function as a membrane-associated signaling or structural lipid. However, it can also be routed back into central metabolism. Glycerophosphoryl diester phosphodiesterase hydrolyzes the compound to yield 1-acyl-sn-glycerol 3-phosphate, ethanolamine, and a proton. The liberated ethanolamine is further catabolized by ethanolamine ammonia-lyase, which converts it into acetaldehyde and ammonia. Acetaldehyde is then oxidized by acetaldehyde dehydrogenase in the presence of NAD⁺ and Coenzyme A to form acetyl-CoA, a core metabolic intermediate that feeds directly into the TCA cycle or glycolysis via the acetyl-CoA.

Pathway: 1-Acyl-sn-glycero-3-phosphoethanolamine (N-C14:0) metabolism (SMP0692198)